One subsystem of model_modified (SysBioChalmers/EnzymeConstrained_humanModels), a genome-scale metabolic model of Homo sapiens: 38 reactions and 9 genes.

reaction | equation | compartment | EC | gene rule | PMID
Acyl Coenzyme A Oxidase | hexacosenoyl-CoA + O2 → H2O2 + trans,cis-2,17-hexacosadienoyl-CoA | peroxisome | 1.3.3.6 | ACOX3 or ACOX1 | -
Enoyl Coenzyme A Hydratase | H2O + trans,cis-2,17-hexacosadienoyl-CoA → 3(S)-hydroxy-hexacosenoyl-CoA | peroxisome | 4.2.1.17 | HADHA or EHHADH or ECI1 or ECI2 | -
3-Hydroxyacyl Coenzyme A Dehydrogenase | 3(S)-hydroxy-hexacosenoyl-CoA + NAD+ → 3-oxo-hexacosenoyl-CoA + H+ + NADH | peroxisome | 1.1.1.35, 1.1.1.211 | ACAA1 or EHHADH or HSD17B4 | -
Acetyl Coenzyme A C-Acyltransferase | 3-oxo-hexacosenoyl-CoA + CoA → (15Z)-tetracosenoyl-CoA + acetyl-CoA | peroxisome | 2.3.1.16 | ACAA1 or MYO5B | -
Acyl Coenzyme A Oxidase | (15Z)-tetracosenoyl-CoA + O2 → H2O2 + trans,cis-2,15-tetracosadienoyl-CoA | peroxisome | 1.3.3.6 | ACOX3 or ACOX1 | -
Enoyl Coenzyme A Hydratase | H2O + trans,cis-2,15-tetracosadienoyl-CoA → 3(S)-hydroxy-cis-15-tetracosaenoyl-CoA | peroxisome | 4.2.1.17 | HADHA or EHHADH or ECI1 or ECI2 | -
3-Hydroxyacyl Coenzyme A Dehydrogenase | 3(S)-hydroxy-cis-15-tetracosaenoyl-CoA + NAD+ → 3-oxo-cis-15-tetracosaenoyl-CoA + H+ + NADH | peroxisome | 1.1.1.35, 1.1.1.211 | ACAA1 or EHHADH or HSD17B4 | -
Acetyl Coenzyme A C-Acyltransferase | 3-oxo-cis-15-tetracosaenoyl-CoA + CoA → (13Z)-docosenoyl-CoA + acetyl-CoA | peroxisome | 2.3.1.16 | ACAA1 or MYO5B | -
Acyl Coenzyme A Oxidase | (13Z)-docosenoyl-CoA + O2 → H2O2 + trans,cis-2,13-docosadienoyl-CoA | peroxisome | 1.3.3.6 | ACOX3 or ACOX1 | -
Enoyl Coenzyme A Hydratase | H2O + trans,cis-2,13-docosadienoyl-CoA → 3(S)-hydroxy-13-cis-docosenoyl-CoA | peroxisome | 4.2.1.17 | HADHA or EHHADH or ECI1 or ECI2 | -
3-Hydroxyacyl Coenzyme A Dehydrogenase | 3(S)-hydroxy-13-cis-docosenoyl-CoA + NAD+ → 3-oxo-13cis-docosenoyl-CoA + H+ + NADH | peroxisome | 1.1.1.35, 1.1.1.211 | ACAA1 or EHHADH or HSD17B4 | -
Acetyl Coenzyme A C-Acyltransferase | 3-oxo-13cis-docosenoyl-CoA + CoA → (11Z)-eicosenoyl-CoA + acetyl-CoA | peroxisome | 2.3.1.16 | ACAA1 or MYO5B | -
Acyl Coenzyme A Oxidase | (11Z)-eicosenoyl-CoA + O2 → H2O2 + trans,cis-2,11-eicosadienoyl-CoA | peroxisome | 1.3.3.6 | ACOX3 or ACOX1 | -
Enoyl Coenzyme A Hydratase | H2O + trans,cis-2,11-eicosadienoyl-CoA → 3(S)-hydroxy-11-cis-eicosenoyl-CoA | peroxisome | 4.2.1.17 | HADHA or EHHADH or ECI1 or ECI2 | -
3-Hydroxyacyl Coenzyme A Dehydrogenase | 3(S)-hydroxy-11-cis-eicosenoyl-CoA + NAD+ → 3-oxo-11-cis-eicosenoyl-CoA + H+ + NADH | peroxisome | 1.1.1.35, 1.1.1.211 | ACAA1 or EHHADH or HSD17B4 | -
Acetyl Coenzyme A C-Acyltransferase | 3-oxo-11-cis-eicosenoyl-CoA + CoA → acetyl-CoA + oleoyl-CoA | peroxisome | 2.3.1.16 | ACAA1 or MYO5B | -
Acyl Coenzyme A Oxidase | O2 + oleoyl-CoA → H2O2 + trans,cis-octadeca-2,9-dienoyl-CoA | peroxisome | 1.3.3.6 | ACOX3 or ACOX1 | -
Enoyl Coenzyme A Hydratase | H2O + trans,cis-octadeca-2,9-dienoyl-CoA → (S)-3-hydroxyoleyleoyl-CoA | peroxisome | 4.2.1.17 | HADHA or EHHADH or ECI1 or ECI2 | -
3-Hydroxyacyl Coenzyme A Dehydrogenase | (S)-3-hydroxyoleyleoyl-CoA + NAD+ → 3-oxooleoyl-CoA + H+ + NADH | peroxisome | 1.1.1.35, 1.1.1.211 | ACAA1 or EHHADH or HSD17B4 | -
Acetyl Coenzyme A C-Acyltransferase | 3-oxooleoyl-CoA + CoA → 7-hexadecenoyl-CoA + acetyl-CoA | peroxisome | 2.3.1.16 | ACAA1 or MYO5B | -
Acyl Coenzyme A Oxidase | 7-hexadecenoyl-CoA + O2 → H2O2 + trans,cis-hexadeca-2,7-dienoyl-CoA | peroxisome | 1.3.3.6 | ACOX3 or ACOX1 | 1047780, 8973539, 11135616
Enoyl Coenzyme A Hydratase | H2O + trans,cis-hexadeca-2,7-dienoyl-CoA → (S)-3-hydroxy-7-hexadecenoyl-CoA | peroxisome | 4.2.1.17 | HADHA or EHHADH or ECI1 or ECI2 | 9920399, 10407780, 9568246, 7923814
3-Hydroxyacyl Coenzyme A Dehydrogenase | (S)-3-hydroxy-7-hexadecenoyl-CoA + NAD+ → 3-oxo-7-hexadecenoyl-CoA + H+ + NADH | peroxisome | 1.1.1.35, 1.1.1.211 | ACAA1 or EHHADH or HSD17B4 | 7923814, 8319713, 11427448, 9920399
Acetyl Coenzyme A C-Acyltransferase | 3-oxo-7-hexadecenoyl-CoA + CoA → 5-tetradecenoyl-CoA + acetyl-CoA | peroxisome | 2.3.1.16 | ACAA1 or MYO5B | 7923814, 9920399, 9568246
Acyl Coenzyme A Oxidase | 5-tetradecenoyl-CoA + O2 → H2O2 + trans,cis-myristo-2,5-dienoyl-CoA | peroxisome | 1.3.3.6 | ACOX3 or ACOX1 | 1047780, 8973539, 11135616
Enoyl Coenzyme A Hydratase | H2O + trans,cis-myristo-2,5-dienoyl-CoA → cis-(3S)-hydroxytetradec-5-enoyl-CoA | peroxisome | 4.2.1.17 | HADHA or EHHADH or ECI1 or ECI2 | 9568246, 7923814, 9920399, 10407780
3-Hydroxyacyl Coenzyme A Dehydrogenase | cis-(3S)-hydroxytetradec-5-enoyl-CoA + NAD+ → 3-oxomyrist-5-enoyl-CoA + H+ + NADH | peroxisome | 1.1.1.35, 1.1.1.211 | ACAA1 or EHHADH or HSD17B4 | 8319713, 11427448, 9920399, 7923814
Acetyl Coenzyme A C-Acyltransferase | 3-oxomyrist-5-enoyl-CoA + CoA → (3Z)-dodecenoyl-CoA + acetyl-CoA | peroxisome | 2.3.1.16 | ACAA1 or MYO5B | 9920399, 9568246, 7923814
HMR_3355 | (2E)-dodecenoyl-CoA ⇌ (3Z)-dodecenoyl-CoA | peroxisome | 5.3.3.8 | HADHA or EHHADH or ECI1 or ECI2 | 8486162
HMR_3364 | O2 + palmitoleoyl-CoA → H2O2 + trans,cis-hexadeca-2,9-dienoyl-CoA | peroxisome | 1.3.3.6 | ACOX3 or ACOX1 | 1047780, 8973539, 11135616
HMR_3365 | H2O + trans,cis-hexadeca-2,9-dienoyl-CoA → (S)-3-hydroxypalmitoleoyl-CoA | peroxisome | 4.2.1.17 | HADHA or EHHADH or ECI1 or ECI2 | 9920399, 10407780, 9568246, 7923814
HMR_3367 | (S)-3-hydroxypalmitoleoyl-CoA + NAD+ → 3-oxopalmitoleoyl-CoA + H+ + NADH | peroxisome | 1.1.1.35, 1.1.1.211 | ACAA1 or EHHADH or HSD17B4 | 7923814, 8319713, 11427448, 9920399
HMR_3368 | 3-oxopalmitoleoyl-CoA + CoA → (7Z)-tetradecenoyl-CoA + acetyl-CoA | peroxisome | 2.3.1.16 | ACAA1 or MYO5B | 7923814, 9920399, 9568246
HMR_3369 | (7Z)-tetradecenoyl-CoA + O2 → H2O2 + trans,cis-myristo-2,7-dienoyl-CoA | peroxisome | 1.3.3.6 | ACOX3 or ACOX1 | 1047780, 8973539, 11135616
HMR_3370 | H2O + trans,cis-myristo-2,7-dienoyl-CoA → cis-(3S)-hydroxytetradec-7-enoyl-CoA | peroxisome | 4.2.1.17 | HADHA or EHHADH or ECI1 or ECI2 | 9568246, 7923814, 9920399, 10407780
HMR_3372 | cis-(3S)-hydroxytetradec-7-enoyl-CoA + NAD+ → 3-oxomyrist-7-enoyl-CoA + H+ + NADH | peroxisome | 1.1.1.35, 1.1.1.211 | ACAA1 or EHHADH or HSD17B4 | 8319713, 11427448, 9920399, 7923814
HMR_3373 | 3-oxomyrist-7-enoyl-CoA + CoA → (5Z)-dodecenoyl-CoA + acetyl-CoA | peroxisome | 2.3.1.16 | ACAA1 or MYO5B | 9920399, 9568246, 7923814
HMR_3375 | (2E)-dodecenoyl-CoA ⇌ (5Z)-dodecenoyl-CoA | peroxisome | 5.3.3.8 | HADHA or EHHADH or ECI1 or ECI2 | -

Subsystem: Beta oxidation of unsaturated fatty acids (n-9) (peroxisomal)